SRR9222242.asm1 (Gibbons-Lab/2021_microbiome_course_data): Transport (part 1 of 2)
Organism: an organism or community that the file does not name
168 reactions and 128 genes.
The model file names no subsystems; reactions are grouped by the subsystem or pathway that their identifiers have in BiGG, VMH, KEGG or MetaCyc, so a group may be only a fragment of its pathway.

1. 2  hydroxymethyl phenol transport inout via proton symport
   2 Hydroxymethyl phenol [extracellular space] + H+ [extracellular space] <=> 2 Hydroxymethyl phenol [cytosol] + H+ [cytosol]
   MetaNetX MNXR94804

2. 2 Phosphoglycolate transport inout via proton symport
   2-Phosphoglycolate [extracellular space] + H+ [extracellular space] <=> 2-Phosphoglycolate [cytosol] + H+ [cytosol]
   MetaNetX MNXR94822

3. 3  AMP transport inout via proton symport
   3 AMP [extracellular space] + H+ [extracellular space] => 3 AMP [cytosol] + H+ [cytosol]
   MetaNetX MNXR94856

4. 3  CMP transport in via proton symport
   3 CMP [extracellular space] + H+ [extracellular space] => 3 CMP [cytosol] + H+ [cytosol]
   MetaNetX MNXR94860

5. 3 methylbutanoic acid transport H symport
   3 methylbutanoic acid [cytosol] + H+ [cytosol] <=> 3 methylbutanoic acid [extracellular space] + H+ [extracellular space]

6. 3  UMP transport in via proton symport
   3 UMP [extracellular space] + H+ [extracellular space] => 3 UMP [cytosol] + H+ [cytosol]
   MetaNetX MNXR94982

7. MNXR68734
   4-Hydroxy-benzyl alcohol [extracellular space] <=> 4-Hydroxy-benzyl alcohol [cytosol]

8. Trans-4-Hydroxy-L-proline transport (transport mechanism unknown - evidence from biolog data)
   Trans 4 Hydroxy L proline [extracellular space] <=> Trans 4 Hydroxy L proline [cytosol]

9. L arabinitol transport via passive diffusion
   L Arabinitol [extracellular space] <=> L Arabinitol [cytosol]
   MetaNetX MNXR95190

10. N-Acetyl-D-glucosamine transport via PEP:Pyr PTS
   N-Acetyl-D-glucosamine [extracellular space] + Phosphoenolpyruvate [cytosol] => N-Acetyl-D-glucosamine 6-phosphate [cytosol] + Pyruvate [cytosol]
   Genes: k141_112_23 or (k141_113_25 and k141_113_26) or (k141_113_25 and k141_113_26 and k141_74_24 and k141_79_49)
   MetaNetX MNXR95253

11. Galactose transport via PTS
   D-Galactose [extracellular space] + Phosphoenolpyruvate [cytosol] <=> D-Galactose 6-phosphate [cytosol] + Pyruvate [cytosol]
   Genes: k141_113_25 and k141_113_26 and k141_74_11

12. Lactose transport via PEP:Pyr PTS
   Lactose [extracellular space] + Phosphoenolpyruvate [cytosol] <=> Lactose-6-phosphate [cytosol] + Pyruvate [cytosol]
   Genes: k141_74_11
   MetaNetX MNXR101001

13. Dipeptide transport via ABC system ala-gln
   Ala-Gln [extracellular space] + ATP [cytosol] + H2O [cytosol] => ADP [cytosol] + Ala-Gln [cytosol] + H+ [cytosol] + Phosphate [cytosol]

14. Dipeptide transport via ABC system ala-gly
   L-alanylglycine [extracellular space] + ATP [cytosol] + H2O [cytosol] => ADP [cytosol] + L-alanylglycine [cytosol] + H+ [cytosol] + Phosphate [cytosol]

15. Dipeptide transport via ABC system ala-his
   Ala-His [extracellular space] + ATP [cytosol] + H2O [cytosol] => ADP [cytosol] + Ala-His [cytosol] + H+ [cytosol] + Phosphate [cytosol]

16. Dipeptide transport via ABC system ala-leu
   Ala-Leu [extracellular space] + ATP [cytosol] + H2O [cytosol] => ADP [cytosol] + Ala-Leu [cytosol] + H+ [cytosol] + Phosphate [cytosol]

17. Dipeptide transport via ABC system ala-thr
   Ala-L-Thr-L [extracellular space] + ATP [cytosol] + H2O [cytosol] => ADP [cytosol] + Ala-L-Thr-L [cytosol] + H+ [cytosol] + Phosphate [cytosol]

18. L-alanine transport via ABC system
   L-Alanine [extracellular space] + ATP [cytosol] + H2O [cytosol] => ADP [cytosol] + L-Alanine [cytosol] + H+ [cytosol] + Phosphate [cytosol]
   Genes: k141_107_82 or k141_107_83 or k141_12_10 or k141_12_9 or k141_97_68 or (k141_79_206 and k141_79_207 and k141_79_208 and k141_79_209)
   MetaNetX MNXR95703

19. Arbutin transport via PEPPyr PTS
   Arbutin [extracellular space] + Phosphoenolpyruvate [cytosol] => Arbutin 6-phosphate [cytosol] + Pyruvate [cytosol]
   Genes: (k141_113_25 and k141_113_26) or (k141_113_25 and k141_74_24) or (k141_112_23 and k141_113_25 and k141_113_26)
   Rhea 34943, 34944; MetaNetX MNXR95932

20. L-arabinose transport via ABC system, EC 3.6.3.17
   L-Arabinose [extracellular space] + ATP [cytosol] + H2O [cytosol] => ADP [cytosol] + L-Arabinose [cytosol] + H+ [cytosol] + Phosphate [cytosol]
   Genes: k141_107_201
   MetaNetX MNXR95935

21. L-aspartate transport via ABC system, EC 3.6.3.21
   L-Aspartate [extracellular space] + ATP [cytosol] + H2O [cytosol] => ADP [cytosol] + L-Aspartate [cytosol] + H+ [cytosol] + Phosphate [cytosol]
   Genes: k141_107_82 or k141_107_83 or k141_12_10 or k141_12_9 or k141_97_68 or (k141_12_10 and k141_79_32) or (k141_28_21 and k141_79_32 and k141_98_125)
   Rhea 29039, 29040; MetaNetX MNXR96103

22. Beta Alanine transport in via proton symport
   Beta-Alanine [extracellular space] + H+ [extracellular space] => Beta-Alanine [cytosol] + H+ [cytosol]
   Genes: k141_20_27
   Rhea 29459, 29460; MetaNetX MNXR96212

23. Biotin ABC transporter
   ATP [cytosol] + Biotin [extracellular space] + H2O [cytosol] => ADP [cytosol] + Biotin [cytosol] + H+ [cytosol] + Phosphate [cytosol]
   Genes: k141_31_12 and k141_31_13 and k141_31_14

24. Calcium efflux  via ABC system, EC 3.6.3.8
   ATP [cytosol] + Calcium [cytosol] + H2O [cytosol] => ADP [cytosol] + Calcium [extracellular space] + H+ [cytosol] + Phosphate [cytosol]
   Genes: k141_55_38 or k141_79_196
   Rhea 18105, 18106; MetaNetX MNXR96435

25. Cadmium transport out via ABC system, EC 3.6.3.3, 3.6.3.46
   ATP [cytosol] + Cadmium [cytosol] + H2O [cytosol] => ADP [cytosol] + Cadmium [extracellular space] + H+ [cytosol] + Phosphate [cytosol]
   Genes: k141_28_24 or k141_79_82
   Rhea 12132, 12133; MetaNetX MNXR96495

26. Cellobiose transport via ATP transporter
   ATP [cytosol] + Cellobiose [extracellular space] + H2O [cytosol] => ADP [cytosol] + Cellobiose [cytosol] + H+ [cytosol] + Phosphate [cytosol]
   Genes: k141_79_46
   MetaNetX MNXR96587

27. L-cysteine transport via ABC system, EC 3.6.3.21
   ATP [cytosol] + L-Cysteine [extracellular space] + H2O [cytosol] => ADP [cytosol] + L-Cysteine [cytosol] + H+ [cytosol] + Phosphate [cytosol]
   Genes: k141_107_82 or k141_107_83 or k141_12_10 or k141_12_9 or k141_97_68 or (k141_107_167 and k141_79_151 and k141_97_68)
   Rhea 29783, 29784; MetaNetX MNXR97025

28. Major Facilitator(MFS) TCDB:2.A.1.14.6
   Chloride [extracellular space] <=> Chloride [cytosol]
   Genes: k141_69_11
   Rhea 29823, 29824; MetaNetX MNXR96797

29. D-alanine transport via proton symport
   D-Alanine [extracellular space] + H+ [extracellular space] => D-Alanine [cytosol] + H+ [cytosol]
   Genes: k141_107_171 or k141_112_21
   Rhea 28903, 28904; MetaNetX MNXR97135

30. Dextrin transport in via proton symport
   Dextrin [extracellular space] + H+ [extracellular space] => Dextrin [cytosol] + H+ [cytosol]
   MetaNetX MNXR97260

31. Dihydroxyacetone transport via facilitated diffusion
   Dihydroxyacetone [extracellular space] <=> Dihydroxyacetone [cytosol]
   Genes: k141_23_24
   MetaNetX MNXR97367

32. Dipeptide transport via ABC system  ala asp
   Ala L asp L [extracellular space] + ATP [cytosol] + H2O [cytosol] => ADP [cytosol] + Ala L asp L [cytosol] + H+ [cytosol] + Phosphate [cytosol]
   Genes: k141_98_164 and k141_98_166
   Rhea 37263, 37264; MetaNetX MNXR97467

33. Dipeptide transport via ABC system  gly glu
   ATP [cytosol] + Gly glu L [extracellular space] + H2O [cytosol] => ADP [cytosol] + Gly glu L [cytosol] + H+ [cytosol] + Phosphate [cytosol]
   Genes: k141_98_164 and k141_98_166
   MetaNetX MNXR97468

34. Dipeptide transport via ABC system  met ala
   ATP [cytosol] + H2O [cytosol] + Met L ala L C8H16N2O3S [extracellular space] => ADP [cytosol] + H+ [cytosol] + Met L ala L C8H16N2O3S [cytosol] + Phosphate [cytosol]
   Genes: k141_98_164 and k141_98_166
   MetaNetX MNXR97470

35. Dipeptide transport via ABC system  gly asp
   ATP [cytosol] + Gly asp L [extracellular space] + H2O [cytosol] => ADP [cytosol] + Gly asp L [cytosol] + H+ [cytosol] + Phosphate [cytosol]
   Genes: k141_98_164 and k141_98_166
   MetaNetX MNXR142734

36. Dipeptide transport via ABC system  gly pro L
   ATP [cytosol] + Gly pro L C7H12N2O3 [extracellular space] + H2O [cytosol] => ADP [cytosol] + Gly pro L C7H12N2O3 [cytosol] + H+ [cytosol] + Phosphate [cytosol]
   Genes: k141_98_164 and k141_98_166
   MetaNetX MNXR97472

37. Dipeptide transport via ABC system  cgly
   ATP [cytosol] + Cys Gly [extracellular space] + H2O [cytosol] => ADP [cytosol] + Cys Gly [cytosol] + H+ [cytosol] + Phosphate [cytosol]
   Genes: k141_98_164 and k141_98_166
   MetaNetX MNXR96656

38. Dipeptide transport via ABC system  ala glu
   Ala L glu L [extracellular space] + ATP [cytosol] + H2O [cytosol] => ADP [cytosol] + Ala L glu L [cytosol] + H+ [cytosol] + Phosphate [cytosol]
   Genes: k141_98_164 and k141_98_166
   MetaNetX MNXR97474

39. Dipeptide transport via ABC system  gly asn
   ATP [cytosol] + Gly asn L [extracellular space] + H2O [cytosol] => ADP [cytosol] + Gly asn L [cytosol] + H+ [cytosol] + Phosphate [cytosol]
   Genes: k141_98_164 and k141_98_166
   MetaNetX MNXR97479

40. 5-Deoxy-D-ribose transport by diffusion
   5'-deoxyribose [cytosol] => 5'-deoxyribose [extracellular space]

41. D-serine transport via proton symport
   H+ [extracellular space] + D-Serine [extracellular space] => H+ [cytosol] + D-Serine [cytosol]
   Genes: k141_107_171 or k141_112_21
   MetaNetX MNXR97798

42. Iron (II) transport via ABC system
   ATP [cytosol] + Fe2+ [extracellular space] + H2O [cytosol] => ADP [cytosol] + Fe2+ [cytosol] + H+ [cytosol] + Phosphate [cytosol]
   Genes: k141_104_6 or k141_107_102 or k141_107_155 or k141_12_12 or (k141_104_5 and k141_104_6) or (k141_12_11 and k141_12_12)
   MetaNetX MNXR99504

43. Iron transport from ferric-dicitrate via ABC system
   ATP [cytosol] + Fe(III)dicitrate [extracellular space] + H2O [cytosol] => ADP [cytosol] + 2 Citrate [cytosol] + Iron (Fe3+) [cytosol] + H+ [cytosol] + Phosphate [cytosol]
   Genes: k141_104_5

44. Ferric iron uptake, plasma membrane
   Iron (Fe3+) [extracellular space] <=> Iron (Fe3+) [cytosol]
   Genes: (k141_107_206 and k141_107_207) or (k141_107_205 and k141_107_206 and k141_107_207)
   Rhea 34971, 34972; MetaNetX MNXR99522

45. Iron (III) transport via ABC system, EC 3.6.3.30
   ATP [cytosol] + Iron (Fe3+) [extracellular space] + H2O [cytosol] => ADP [cytosol] + Iron (Fe3+) [cytosol] + H+ [cytosol] + Phosphate [cytosol]
   Genes: k141_104_5 or k141_113_57 or k141_29_23 or (k141_104_5 and k141_104_6) or (k141_104_5 and k141_113_57) or (k141_104_5 and k141_17_10)
   Rhea 12332, 12333; MetaNetX MNXR99525

46. Iron  III  dicitrate transport via ABC system
   ATP [cytosol] + 2 Citrate [extracellular space] + Iron (Fe3+) [extracellular space] + H2O [cytosol] => ADP [cytosol] + 2 Citrate [cytosol] + Iron (Fe3+) [cytosol] + H+ [cytosol] + Phosphate [cytosol]
   Genes: k141_104_5 or (k141_104_5 and k141_112_52) or (k141_104_5 and k141_11_50)
   MetaNetX MNXR99538

47. D-fructose transport via PEP:Pyr PTS
   D-Fructose [extracellular space] + Phosphoenolpyruvate [cytosol] => D-Fructose 1-phosphate [cytosol] + Pyruvate [cytosol]
   Genes: k141_79_174 or k141_98_26 or (k141_79_174 and k141_79_176) or (k141_79_174 and k141_79_179) or (k141_79_175 and k141_79_178) or (k141_113_25 and k141_113_26 and k141_79_174) or (k141_113_25 and k141_113_26 and k141_79_175) or (k141_113_25 and k141_113_26 and k141_79_176) or (k141_113_25 and k141_113_26 and k141_98_26) or (k141_113_25 and k141_113_26 and k141_79_174 and k141_79_176 and k141_79_179)
   MetaNetX MNXR99661

48. Galactomannan transport via ABC system
   ATP [cytosol] + Galactomannan(n=4 repeat units mannose, alpha-1,4 man) [extracellular space] + H2O [cytosol] => ADP [cytosol] + Galactomannan(n=4 repeat units mannose, alpha-1,4 man) [cytosol] + H+ [cytosol] + Phosphate [cytosol]
   Genes: k141_5_8 and k141_98_166 and k141_98_167
   MetaNetX MNXR99989

49. Galactomannan transport via ABC system
   ATP [cytosol] + Galactomannan(n=6 repeat units mannose, alpha-1,4 man) [extracellular space] + H2O [cytosol] => ADP [cytosol] + Galactomannan(n=6 repeat units mannose, alpha-1,4 man) [cytosol] + H+ [cytosol] + Phosphate [cytosol]
   Genes: k141_5_8 and k141_98_166 and k141_98_167
   MetaNetX MNXR99994

50. Galactitol transport via PEP:Pyr PTS
   Galactitol [extracellular space] + Phosphoenolpyruvate [cytosol] => Galactitol 1-phosphate [cytosol] + Pyruvate [cytosol]
   Genes: k141_113_25 and k141_113_26
   MetaNetX MNXR100018

51. D-galactose transport via ABC system, EC 3.6.3.17
   ATP [cytosol] + D-Galactose [extracellular space] + H2O [cytosol] => ADP [cytosol] + D-Galactose [cytosol] + H+ [cytosol] + Phosphate [cytosol]
   Genes: k141_107_201
   MetaNetX MNXR100023

52. D galactose transport in via proton symport
   D-Galactose [extracellular space] + H+ [extracellular space] => D-Galactose [cytosol] + H+ [cytosol]
   Genes: k141_74_24
   Rhea 29019, 29020; MetaNetX MNXR100026

53. D-glucosamine transport via PEP:Pyr PTS
   D-Glucosamine [extracellular space] + Phosphoenolpyruvate [cytosol] => D-Glucosamine 6-phosphate [cytosol] + Pyruvate [cytosol]
   Genes: k141_112_23 or k141_17_24 or (k141_113_25 and k141_113_26) or (k141_113_25 and k141_113_26 and k141_79_49)
   MetaNetX MNXR100034

54. Glucomannan transport via ABC system
   ATP [cytosol] + Glucomannan (n=4 repeat units, glc beta-1,4 man) [extracellular space] + H2O [cytosol] => ADP [cytosol] + Glucomannan (n=4 repeat units, glc beta-1,4 man) [cytosol] + H+ [cytosol] + Phosphate [cytosol]
   Genes: k141_5_8 and k141_98_166 and k141_98_167
   MetaNetX MNXR100182

55. Glucomannan transport via ABC system
   ATP [cytosol] + Glucomannan (n=6 repeat units, glc beta-1,4 man) [extracellular space] + H2O [cytosol] => ADP [cytosol] + Glucomannan (n=6 repeat units, glc beta-1,4 man) [cytosol] + H+ [cytosol] + Phosphate [cytosol]
   Genes: k141_5_8 and k141_98_166 and k141_98_167
   MetaNetX MNXR100187

56. D-glucose transport via ABC system, EC 3.6.3.17
   ATP [cytosol] + D-Glucose [extracellular space] + H2O [cytosol] => ADP [cytosol] + D-Glucose [cytosol] + H+ [cytosol] + Phosphate [cytosol]
   Genes: k141_107_201 or k141_107_202
   MetaNetX MNXR100236

57. D-glucose transport via PEP:Pyr PTS
   D-Glucose [extracellular space] + Phosphoenolpyruvate [cytosol] => D-Glucose 6-phosphate [cytosol] + Pyruvate [cytosol]
   Genes: k141_112_23 or k141_58_7 or k141_74_24 or (k141_113_25 and k141_113_26 and k141_79_174) or (k141_113_25 and k141_113_26 and k141_79_175) or (k141_113_25 and k141_113_26 and k141_79_176) or (k141_113_25 and k141_113_26 and k141_79_49)
   MetaNetX MNXR100237

58. L-glutamine transport via ABC system, EC 3.6.3.21
   ATP [cytosol] + L-Glutamine [extracellular space] + H2O [cytosol] => ADP [cytosol] + L-Glutamine [cytosol] + H+ [cytosol] + Phosphate [cytosol]
   Genes: k141_107_82 or k141_107_83 or k141_11_4 or k141_12_10 or k141_12_9 or k141_97_68 or (k141_98_125 and k141_98_126) or (k141_107_166 and k141_107_167 and k141_12_10) or (k141_12_9 and k141_28_18 and k141_52_2 and k141_61_11) or (k141_28_18 and k141_28_19 and k141_28_20 and k141_28_21)
   Rhea 29895, 29896; MetaNetX MNXR100258

59. L-glutamate transport via ABC system, EC 3.6.3.21
   ATP [cytosol] + L-Glutamate [extracellular space] + H2O [cytosol] => ADP [cytosol] + L-Glutamate [cytosol] + H+ [cytosol] + Phosphate [cytosol]
   Genes: k141_107_82 or k141_107_83 or k141_12_10 or k141_12_9 or k141_97_68 or (k141_12_10 and k141_12_9) or (k141_12_10 and k141_79_32) or (k141_28_21 and k141_79_32 and k141_98_125)
   Rhea 29035, 29036; MetaNetX MNXR100299

60. Glycine betaine transport via ABC system
   ATP [cytosol] + Glycine betaine [extracellular space] + H2O [cytosol] => ADP [cytosol] + Glycine betaine [cytosol] + H+ [cytosol] + Phosphate [cytosol]
   Genes: k141_107_134 or k141_69_17 or (k141_107_134 and k141_107_135)
   Rhea 32783, 32784; MetaNetX MNXR100314

61. Glycine betaine transport via proton symport, reversible
   Glycine betaine [extracellular space] + H+ [extracellular space] => Glycine betaine [cytosol] + H+ [cytosol]
   Genes: k141_112_44
   MetaNetX MNXR100315

62. Sn-Glycerol 3-phosphate transport via ABC system, EC 3.6.3.20
   ATP [cytosol] + Glycerol 3-phosphate [extracellular space] + H2O [cytosol] => ADP [cytosol] + Glycerol 3-phosphate [cytosol] + H+ [cytosol] + Phosphate [cytosol]
   Genes: k141_107_201 or (k141_107_200 and k141_107_202)
   Rhea 21668, 21669; MetaNetX MNXR100320

63. Gly-Cys ABC transporters
   ATP [cytosol] + Gly-Cys [extracellular space] + H2O [cytosol] => ADP [cytosol] + Gly-Cys [cytosol] + Phosphate [cytosol]

64. Dipeptide transport via ABC system gly-gln
   ATP [cytosol] + Gly-Gln [extracellular space] + H2O [cytosol] => ADP [cytosol] + Gly-Gln [cytosol] + H+ [cytosol] + Phosphate [cytosol]

65. Tripeptide transport
   ATP [cytosol] + Glycine-glycine-glutamine tripeptide [extracellular space] + H2O [cytosol] => ADP [cytosol] + Glycine-glycine-glutamine tripeptide [cytosol] + H+ [cytosol] + Phosphate [cytosol]

66. Gly-Leu ABC transporters
   ATP [cytosol] + Gly-Leu [extracellular space] + H2O [cytosol] => ADP [cytosol] + Gly-Leu [cytosol] + Phosphate [cytosol]

67. Dipeptide transport via ABC system gly-met
   ATP [cytosol] + Gly-Met [extracellular space] + H2O [cytosol] => ADP [cytosol] + Gly-Met [cytosol] + H+ [cytosol] + Phosphate [cytosol]

68. Gly-Phe ABC transporters
   ATP [cytosol] + Gly-Phe [extracellular space] + H2O [cytosol] => ADP [cytosol] + Gly-Phe [cytosol] + Phosphate [cytosol]

69. Gly-Try ABC transporters
   ATP [cytosol] + Gly-Tyr [extracellular space] + H2O [cytosol] => ADP [cytosol] + Gly-Tyr [cytosol] + Phosphate [cytosol]

70. Glycine transport via ABC system
   ATP [cytosol] + Glycine [periplasm] + H2O [cytosol] => ADP [cytosol] + Glycine [cytosol] + H+ [cytosol] + Phosphate [cytosol]
   Genes: (k141_12_9 and k141_52_2 and k141_52_3) or (k141_79_206 and k141_79_207 and k141_79_208 and k141_79_209)
   MetaNetX MNXR100367

71. Glutathione transport
   ATP [cytosol] + Reduced glutathione [extracellular space] + H2O [cytosol] => ADP [cytosol] + Reduced glutathione [cytosol] + H+ [cytosol] + Phosphate [cytosol]
   Genes: k141_74_3 or (k141_107_167 and k141_12_10) or (k141_107_167 and k141_97_68) or (k141_98_164 and k141_98_166)

72. H2s transport (diffusion)
   Hydrogen sulfide [cytosol] <=> Hydrogen sulfide [extracellular space]
   Genes: none (spontaneous)
   MetaNetX MNXR100494

73. Hydrogen transport
   Hydrogen [cytosol] <=> Hydrogen [extracellular space]
   MetaNetX MNXR100495

74. L-histidine transport via ABC system, EC 3.6.3.21
   ATP [cytosol] + H2O [cytosol] + L-Histidine [extracellular space] => ADP [cytosol] + H+ [cytosol] + L-Histidine [cytosol] + Phosphate [cytosol]
   Genes: k141_107_82 or k141_107_83 or k141_12_10 or k141_12_9 or k141_79_31 or k141_97_68 or k141_97_69
   Rhea 29891, 29892; MetaNetX MNXR100644

75. L histidine reversible transport via proton symport
   H+ [extracellular space] + L-Histidine [extracellular space] => H+ [cytosol] + L-Histidine [cytosol]
   Genes: k141_20_27
   Rhea 37047, 37048; MetaNetX MNXR100645

76. Hydroxymethl pyrimidine phosphate ABC transport
   4-Amino-5-hydroxymethyl-2-methylpyrimidine [extracellular space] + ATP [cytosol] + H2O [cytosol] => 4-Amino-5-hydroxymethyl-2-methylpyrimidine [cytosol] + ADP [cytosol] + H+ [cytosol] + Phosphate [cytosol]
   Genes: k141_79_159 or (k141_79_159 and k141_79_160)

77. Hydroquinone transport inout via proton symport
   H+ [extracellular space] + Hydroquinone [extracellular space] <=> H+ [cytosol] + Hydroquinone [cytosol]
   MetaNetX MNXR100703

78. L-isoleucine transport via ABC system
   ATP [cytosol] + H2O [cytosol] + L-Isoleucine [extracellular space] => ADP [cytosol] + H+ [cytosol] + L-Isoleucine [cytosol] + Phosphate [cytosol]
   Genes: k141_107_82 or k141_107_83 or k141_12_10 or k141_12_9 or k141_97_68 or (k141_79_206 and k141_79_207 and k141_79_208 and k141_79_209)
   Rhea 29819, 29820; MetaNetX MNXR100821

79. L isoleucine reversible transport via proton symport
   H+ [extracellular space] + L-Isoleucine [extracellular space] => H+ [cytosol] + L-Isoleucine [cytosol]
   Genes: k141_97_59
   MetaNetX MNXR100822

80. Myo-Inositol transport (transport mechanism unknown - evidence from biolog data)
   Myo-Inositol [extracellular space] <=> Myo-Inositol [cytosol]

81. Inositol transport in via ABC transport
   ATP [cytosol] + H2O [cytosol] + Myo-Inositol [extracellular space] => ADP [cytosol] + H+ [cytosol] + Myo-Inositol [cytosol] + Phosphate [cytosol]
   Genes: k141_107_202
   MetaNetX MNXR100846

82. L-leucine transport via ABC system
   ATP [cytosol] + H2O [cytosol] + L-Leucine [extracellular space] => ADP [cytosol] + H+ [cytosol] + L-Leucine [cytosol] + Phosphate [cytosol]
   Genes: k141_107_82 or k141_107_83 or k141_12_10 or k141_12_9 or k141_97_68 or (k141_79_206 and k141_79_207 and k141_79_208 and k141_79_209)
   Rhea 29807, 29808; MetaNetX MNXR101054

83. L-leucine transport in via sodium symport
   L-Leucine [periplasm] + Sodium [periplasm] <=> L-Leucine [cytosol] + Sodium [cytosol]
   Genes: k141_97_59
   Rhea 29263, 29264; MetaNetX MNXR101056

84. L leucine reversible transport via proton symport
   H+ [extracellular space] + L-Leucine [extracellular space] => H+ [cytosol] + L-Leucine [cytosol]
   Genes: k141_97_59
   MetaNetX MNXR101055

85. Lipoate transport via proton symport
   H+ [extracellular space] + Lipoate [extracellular space] => H+ [cytosol] + Lipoate [cytosol]
   Genes: k141_107_194

86. Tripeptide transport
   ATP [cytosol] + H2O [cytosol] + Lysine-glutamine-glycine tripeptide [extracellular space] => ADP [cytosol] + H+ [cytosol] + Lysine-glutamine-glycine tripeptide [cytosol] + Phosphate [cytosol]